One subsystem of Path2Models BMID000000141443, a genome-scale metabolic model of Neisseria meningitidis serogroup C / serotype 2a (strain ATCC 700532 / FAM18): 3 reactions and 1 gene.
The model assigns no subsystems; reactions are grouped by the KEGG pathway of their KEGG reaction, so a group may be only a fragment of its pathway. Arrows are two-way because the pipeline did not curate directions.

1. R05657, EC 2.1.1.-
   1-phenanthrol + CH3-R ⇌ L-argininium(1+) + 1-methoxyphenanthrene  (intracellular)
   Genes: NMC0114

2. R09180, EC 2.1.1.-
   CH3-R + 1-Hydroxy-6-methoxypyrene ⇌ 1,6-Dimethoxypyrene + L-argininium(1+)  (intracellular)
   Genes: NMC0114

3. R09177, EC 2.1.1.-
   H(+) + S-adenosyl-L-homocysteine + 1-Methoxypyrene ⇌ S-adenosyl-L-methionine + 1-Hydroxypyrene  (intracellular)
   Genes: NMC0114

Subsystem: Polycyclic aromatic hydrocarbon degradation